One subsystem of Path2Models BMID000000142045, a genome-scale metabolic model of Acidaminococcus intestini (strain RyC-MR95): 12 reactions and 16 genes.
The model assigns no subsystems; reactions are grouped by the KEGG pathway of their KEGG reaction, so a group may be only a fragment of its pathway. Arrows are two-way because the pipeline did not curate directions.

reaction | equation | compartment | EC | gene rule | PMID
isocitrate hydro-lyase (cis-aconitate-forming) | H2O + cis-aconitate(3-) ⇌ isocitrate(3-) | intracellular | 4.2.1.3 | Acin_0596 or Acin_1201 | -
citrate hydro-lyase (cis-aconitate-forming) | H2O + cis-aconitate(3-) ⇌ citrate | intracellular | 4.2.1.3, 4.2.1.4 | Acin_0596 or Acin_1201 | -
acetyl-CoA:oxaloacetate C-acetyltransferase (thioester-hydrolysing) | H2O + acetyl-CoA(4-) + oxaloacetate ⇌ H(+) + CoA + citrate | intracellular | 2.3.3.1, 2.3.3.3, 4.1.3.7 | Acin_0571 or Acin_0572 or Acin_0573 | -
Acetyl-CoA:acetyl-CoA C-acetyltransferase | CoA + acetoacetyl-CoA(4-) ⇌ 2 acetyl-CoA(4-) | intracellular | 2.3.1.16, 2.3.1.9 | Acin_0440 or Acin_0719 | -
L-Glutamate:ammonia ligase (ADP-forming) | H(+) + L-glutamine zwitterion + ADP + phosphate ⇌ NH4(+) + ATP + L-glutamate | intracellular | 6.3.1.2 | Acin_0470 or Acin_2391 | -
D-Glycerate:NAD+ 2-oxidoreductase | H(+) + NADH(2-) + 3-hydroxypyruvate ⇌ D-glycerate + NAD(+) | intracellular | 1.1.1.26, 1.1.1.29, 1.1.1.79, 1.1.1.81 | Acin_0052 | -
D-Glycerate:NADP+ 2-oxidoreductase | H(+) + 3-hydroxypyruvate + NADPH ⇌ D-glycerate + NADP(+) | intracellular | 1.1.1.79, 1.1.1.81, 1.1.1.92 | Acin_0052 | -
meso-tartrate:NAD+ oxidoreductase | H(+) + NADH(2-) + 2-hydroxy-3-oxosuccinate(2-) ⇌ (2R,3S)-tartrate + NAD(+) | intracellular | 1.1.1.93, 1.3.1.7 | Acin_0560 | -
R06180 | H(+) + NADH(2-) + 2-hydroxy-3-oxosuccinate(2-) ⇌ NAD(+) + L-tartrate | intracellular | 1.1.1.93 | Acin_0560 | -
(R,R)-tartrate hydro-lyase (oxaloacetate-forming) | H2O + oxaloacetate ⇌ L-tartrate | intracellular | 4.2.1.32, 4.2.1.81 | Acin_0917 or Acin_0918 | -
2-Phosphoglycolate phosphohydrolase | H2O + 2-phosphonatoglycolate(3-) ⇌ glycolate + phosphate | intracellular | 3.1.3.18 | Acin_1668 or Acin_2013 | -
(3R)-3-Hydroxybutanoyl-CoA hydro-lyase | H2O + crotonoyl-CoA(4-) ⇌ (R)-3-hydroxybutanoyl-CoA(4-) | intracellular | 1.1.1.36, 4.2.1.55 | Acin_0722 | -

Subsystem: Glyoxylate and dicarboxylate metabolism